Aromatic Acid Breakdown in Burkholderia cepacia ATCC 25416 UCB 717
Subsystem of EMBL GEMs Burkholderia cepacia ATCC 25416 UCB 717, a genome-scale metabolic model of Burkholderia cepacia ATCC 25416 UCB 717. It holds 3 reactions and 7 genes.
The model file names no subsystems; reactions are grouped by the subsystem or pathway that their identifiers have in BiGG, VMH, KEGG or MetaCyc, so a group may be only a fragment of its pathway.

1. HPA permease
   H+ [periplasm] + 3 Hydroxyphenylacetic acid [periplasm] → H+ [cytosol] + 3 Hydroxyphenylacetic acid [cytosol]
   Genes: BURCE16_RS13235 [WP_027786748_1] or WP_027789297.1 or WP_027790935.1

2. HPA monooxygenase, EC 1.14.14.9
   H+ + NADH + O2 + 3 Hydroxyphenylacetic acid → H2O + NAD+ + 3-4-Dihydroxyphenylacetate  (cytosol)
   Genes: WP_027790825.1 and WP_027790925.1

3. Phenylacetic acid transport via outer membrane porin
   Phenylacetic acid [extracellular space] ⇌ Phenylacetic acid [periplasm]
   Genes: WP_027788100.1 or WP_027788670.1

Genes: BURCE16_RS13235, WP_027789297.1, WP_027790935.1, WP_027790825.1, WP_027790925.1, WP_027788100.1, WP_027788670.1